A KEGG organism pathway
Organism: Sphingobium sp. MI1205 (Prokaryotes > Bacteria > Alphaproteobacteria > Sphingobium)
Genes are placed on KEGG's reference pathway by orthology. The organism may not use every step.

Reactions:
  5-Oxopentanoate <=> Glutarate. 5-Oxopentanoate + NAD+ + H2O <=> Glutarate + NADH + H+ (R02401, EC 1.2.1.20). Catalysed by succinate-semialdehyde dehydrogenase / glutarate-semialdehyde dehydrogenase: K663_05885, K663_19783.
  Crotonoyl-CoA => (S)-3-Hydroxybutanoyl-CoA. (S)-3-Hydroxybutanoyl-CoA <=> Crotonoyl-CoA + H2O (R03026, EC 4.2.1.17). Catalysed by enoyl-CoA hydratase: K663_09875, K663_17056, K663_20143; 3-hydroxyacyl-CoA dehydrogenase / enoyl-CoA hydratase / 3-hydroxybutyryl-CoA epimerase: K663_09905, K663_16070.
  (S)-3-Hydroxybutanoyl-CoA <=> Acetoacetyl-CoA. (S)-3-Hydroxybutanoyl-CoA + NAD+ <=> Acetoacetyl-CoA + NADH + H+ (R01975, EC 1.1.1.35). Catalysed by 3-hydroxyacyl-CoA dehydrogenase / enoyl-CoA hydratase / 3-hydroxybutyryl-CoA epimerase: K663_09905, K663_16070.
  Acetoacetyl-CoA => Acetyl-CoA. 2 Acetyl-CoA <=> CoA + Acetoacetyl-CoA (R00238, EC 2.3.1.16, 2.3.1.9). Catalysed by acetyl-CoA C-acetyltransferase: K663_08625, K663_07735, K663_09900, K663_03390, K663_17221, K663_17266, K663_16786, K663_16075, K663_20508, K663_19718.
  [Dihydrolipoyllysine-residue succinyltransferase] S-glutaryldihydrolipoyllysine => Glutaryl-CoA. Glutaryl-CoA + Enzyme N6-(dihydrolipoyl)lysine <=> CoA + [Dihydrolipoyllysine-residue succinyltransferase] S-glutaryldihydrolipoyllysine (R02571, EC 2.3.1.61). Catalysed by 2-oxoglutarate dehydrogenase E2 component (dihydrolipoamide succinyltransferase): K663_05345.
  Enzyme N6-(dihydrolipoyl)lysine => Enzyme N6-(lipoyl)lysine. Enzyme N6-(dihydrolipoyl)lysine + NAD+ <=> Enzyme N6-(lipoyl)lysine + NADH + H+ (R07618, EC 1.8.1.4). Catalysed by dihydrolipoyl dehydrogenase: K663_09825, K663_05350.
  D-Lysine <=> 6-Amino-2-oxohexanoate. D-Lysine + 2-Oxo acid <=> 6-Amino-2-oxohexanoate + D-Amino acid (R02851, EC 2.6.1.21). Catalysed by D-alanine transaminase: K663_01695.
  4-Trimethylammoniobutanal => 4-Trimethylammoniobutanoate. 4-Trimethylammoniobutanal + NAD+ + H2O <=> 4-Trimethylammoniobutanoate + NADH + H+ (R03283, EC 1.2.1.3). Catalysed by aldehyde dehydrogenase (NAD+): K663_05895.

This pathway is Lysine degradation - Sphingobium sp. MI1205.
KEGG pathway spmi00310
Class: Metabolism > Amino acid metabolism
